One subsystem of P. vulgatus ATCC 8482 (complicatedZ/CGP), a genome-scale metabolic model of an organism or community that the file does not name: 13 reactions and 12 genes.
The model file names no subsystems; reactions are grouped by the subsystem or pathway that their identifiers have in BiGG, VMH, KEGG or MetaCyc, so a group may be only a fragment of its pathway.

1. D-Fructose 1-phosphate D-glyceraldehyde-3-phosphate-lyase, EC 4.1.2.13
   D-fructose-1-phosphate <-> Glycerone-phosphate + D-Glyceraldehyde  (cytosol)
   Genes: AOEDCJNG_01737

2. L-Rhamnulose-1-phosphate lactaldehyde-lyase, EC 4.1.2.19
   L-Rhamnulose 1-phosphate <-> Glycerone-phosphate + L-Lactaldehyde  (cytosol)
   Genes: AOEDCJNG_00626

3. D-Glucitol:NAD+ 2-oxidoreductase, EC 1.1.1.124, 1.1.1.138, 1.1.1.14
   NAD + Sorbitol <-> NADH + H+ + D-Fructose  (cytosol)
   Genes: AOEDCJNG_00231

4. L-fucose aldose-ketose-isomerase, EC 5.3.1.25, 5.3.1.3
   L-Fucose <-> L-Fuculose  (cytosol)
   Genes: AOEDCJNG_01424

5. L-Rhamnose ketol-isomerase, EC 5.3.1.14
   L-Rhamnose <-> L-Rhamnulose  (cytosol)
   Genes: AOEDCJNG_00624

6. ATP:L-rhamnulose 1-phosphotransferase, EC 2.7.1.5
   ATP + L-Rhamnulose -> ADP + H+ + L-Rhamnulose 1-phosphate  (cytosol)
   Genes: AOEDCJNG_00623

7. L-Rhamnose ketol-isomerase, EC 5.3.1.14
   beta-L-Rhamnose <-> L-Rhamnulose  (cytosol)
   Genes: AOEDCJNG_00624

8. L-Rhamnose ketol-isomerase, EC 5.3.1.14
   alpha-L-Rhamnose <-> L-Rhamnulose  (cytosol)
   Genes: AOEDCJNG_00624

9. D-Mannose 6-phosphate 1,6-phosphomutase, EC 5.4.2.8
   D-mannose-6-phosphate <-> D-Mannose1-phosphate  (cytosol)
   Genes: AOEDCJNG_00049

10. GTP:alpha-D-mannose-1-phosphate guanylyltransferase, EC 2.7.7.13
   GTP + D-Mannose1-phosphate -> PPi + GDP-mannose  (cytosol)
   Genes: AOEDCJNG_01493

11. GDP-mannose 4,6-hydro-lyase (GDP-4-dehydro-6-deoxy-D-mannose-forming), EC 4.2.1.47
   GDP-mannose -> H2O + GDP-4-dehydro-D-rhamnose  (cytosol)
   Genes: AOEDCJNG_02738 or AOEDCJNG_04072

12. GDP-L-fucose:NADP+ 4-oxidoreductase (3,5-epimerizing), EC 1.1.1.271
   NADP + GDP-L-fucose <-> NADPH + H+ + GDP-4-dehydro-D-rhamnose  (cytosol)
   Genes: AOEDCJNG_02737 or AOEDCJNG_04071

13. GDP:D-mannose-1-phosphate guanylyltransferase, EC 2.7.7.22
   GDP + D-Mannose1-phosphate -> Phosphate + GDP-mannose  (cytosol)
   Genes: AOEDCJNG_01493

Genes: AOEDCJNG_01493, AOEDCJNG_00623, AOEDCJNG_01737, AOEDCJNG_00231, AOEDCJNG_01424, AOEDCJNG_00624, AOEDCJNG_00626, AOEDCJNG_00049, AOEDCJNG_02738, AOEDCJNG_04072, AOEDCJNG_02737, AOEDCJNG_04071

Subsystem: Fructose and mannose metabolism